Transport, extracellular in Homo sapiens
Subsystem of MOLT_4_Zielinski_2017_core (PhysiCelldFBA/dfba_sbml_models), a genome-scale metabolic model of Homo sapiens. It holds 38 reactions and 52 genes.
The model file names no subsystems; reactions are grouped by the subsystem or pathway that their identifiers have in BiGG, VMH, KEGG or MetaCyc, so a group may be only a fragment of its pathway.

1. L-alanine reversible transport via proton symport
   L-Alanine [extracellular space] + H+ [extracellular space] ⇌ L-Alanine [cytosol] + H+ [cytosol]
   Genes: SLC36A1

2. L-arginine transport in via sodium symport
   L-Arginine [extracellular space] + Sodium [extracellular space] ⇌ L-Arginine [cytosol] + Sodium [cytosol]
   Genes: SLC6A14

3. L-asparagine transport in via sodium symport
   L-Asparagine [extracellular space] + Sodium [extracellular space] ⇌ L-Asparagine [cytosol] + Sodium [cytosol]
   Genes: SLC6A14 or SLC38A4 or SLC38A2 or SLC38A1

4. choline, sodium cotransport
   Choline [extracellular space] + Sodium [extracellular space] ⇌ Choline [cytosol] + Sodium [cytosol]
   Genes: SLC5A7

5. citrate transport via sodium symport
   Citrate [extracellular space] + 2 Sodium [extracellular space] ⇌ Citrate [cytosol] + 2 Sodium [cytosol]
   Genes: SLC13A2

6. CO2 transporter via diffusion
   CO2 [extracellular space] ⇌ CO2 [cytosol]

7. L-glutamine reversible transport via sodium symport
   L-Glutamine [extracellular space] + Sodium [extracellular space] → L-Glutamine [cytosol] + Sodium [cytosol]
   Genes: SLC6A14 or SLC38A4 or SLC38A2 or SLC38A1

8. glycine reversible transport via proton symport
   Glycine [extracellular space] + H+ [extracellular space] ⇌ Glycine [cytosol] + H+ [cytosol]
   Genes: SLC36A1

9. glycine transport via sodium symport
   Glycine [extracellular space] + Sodium [extracellular space] → Glycine [cytosol] + Sodium [cytosol]
   Genes: SLC6A14 or SLC38A4 or SLC38A2 or SLC38A1

10. H2O transport via diffusion
   H2O [extracellular space] ⇌ H2O [cytosol]
   Genes: SLC5A1

11. L-isoleucine transport in via sodium symport
   L-Isoleucine [extracellular space] + Sodium [extracellular space] → L-Isoleucine [cytosol] + Sodium [cytosol]
   Genes: SLC6A14

12. L-lactate reversible transport via proton symport
   H+ [extracellular space] + L-Lactate [extracellular space] ⇌ H+ [cytosol] + L-Lactate [cytosol]
   Genes: SLC16A1 or SLC16A7 or SLC16A8 or SLC16A3

13. L-leucine transport in via sodium symport
   L-Leucine [extracellular space] + Sodium [extracellular space] → L-Leucine [cytosol] + Sodium [cytosol]
   Genes: SLC6A14 or SLC3A2 or SLC38A4 or SLC38A1 or SLC7A1 or SLC7A2 or SLC7A3

14. L-lysine transport in via sodium symport
   L-Lysine [extracellular space] + Sodium [extracellular space] → L-Lysine [cytosol] + Sodium [cytosol]
   Genes: SLC6A14 or SLC22A5

15. sodium transport (uniport)
   Sodium [extracellular space] → Sodium [cytosol]
   Genes: SLC5A3 or SLC5A5 or SLC5A1

16. sodium proton antiporter (H:NA is 1:1)
   Sodium [cytosol] + H+ [extracellular space] ⇌ H+ [cytosol] + Sodium [extracellular space]
   Genes: SLC9A2 or SLC9A3 or SLC9A4 or SLC9A5 or SLC9A1

17. Na+-K+-Cl- cotransport (NH4+)
   2 Chloride [extracellular space] + Sodium [extracellular space] + Ammonium [extracellular space] ⇌ 2 Chloride [cytosol] + Sodium [cytosol] + Ammonium [cytosol]
   Genes: SLC12A1 or SLC12A2

18. K+-Cl- cotransport
   Chloride [extracellular space] + potassium [extracellular space] ⇌ Chloride [cytosol] + potassium [cytosol]
   Genes: SLC12A5 or SLC12A4 or SLC12A6 or SLC12A7

19. Na+-K+-Cl- cotransport
   2 Chloride [extracellular space] + potassium [extracellular space] + Sodium [extracellular space] ⇌ 2 Chloride [cytosol] + potassium [cytosol] + Sodium [cytosol]
   Genes: SLC12A1 or SLC12A2

20. L-aspartate transport via Na, H symport and K antiport
   potassium [cytosol] + L-Aspartate [extracellular space] + H+ [extracellular space] + 3 Sodium [extracellular space] → L-Aspartate [cytosol] + H+ [cytosol] + 3 Sodium [cytosol] + potassium [extracellular space]
   Genes: SLC1A1 or SLC1A2 or SLC1A3 or SLC1A6 or SLC1A7

21. Diffusion of aspartate into blood
   L-Aspartate [cytosol] → L-Aspartate [extracellular space]

22. Na+/K+ exchanging ATPase, EC 3.6.3.9
   ATP [cytosol] + H2O [cytosol] + Sodium [cytosol] + potassium [extracellular space] → ADP [cytosol] + H+ [cytosol] + potassium [cytosol] + Phosphate [cytosol] + Sodium [extracellular space]
   Genes: (ATP1B1 and ATP1A3) or (ATP1A2 and ATP1B4) or (ATP1B3 and ATP1A1) or (ATP1B1 and ATP1A4) or (ATP1B2 and ATP1A3) or (ATP1B2 and ATP1A1) or (ATP1B2 and ATP1A2) or (ATP1B1 and ATP1A1) or (ATP1B4 and ATP1A1) or (ATP1A4 and ATP1B4) or (ATP1B1 and ATP1A2)

23. Glutamate transport via Na, H symport and K antiport
   potassium [cytosol] + L-Glutamate [extracellular space] + H+ [extracellular space] + 3 Sodium [extracellular space] → L-Glutamate [cytosol] + H+ [cytosol] + 3 Sodium [cytosol] + potassium [extracellular space]
   Genes: SLC1A1 or SLC1A2 or SLC1A3 or SLC1A6 or SLC1A7

24. L-glutamate secretion via secretory vesicle (ATP driven), EC 3.6.3.21
   ATP [cytosol] + L-Glutamate [cytosol] + H2O [cytosol] → ADP [cytosol] + H+ [cytosol] + Phosphate [cytosol] + L-Glutamate [extracellular space]
   Genes: SLC17A6 or SLC17A7 or SLC17A8

25. o2 transport (diffusion)
   O2 [extracellular space] ⇌ O2 [cytosol]

26. L-phenylalanine transport in via sodium symport
   Sodium [extracellular space] + L-Phenylalanine [extracellular space] → Sodium [cytosol] + L-Phenylalanine [cytosol]
   Genes: SLC6A14 or SLC38A4 or SLC38A2 or SLC38A1 or SLC7A1 or SLC7A2 or SLC7A3

27. phosphate mitochondrial transport via proton symport
   2 H+ [cytosol] + Phosphate [cytosol] ⇌ 2 H+ [mitochondrion] + Phosphate [mitochondrion]

28. phosphate transport in/out via Na+ symporter
   1.5 Sodium [extracellular space] + Phosphate [extracellular space] ⇌ 1.5 Sodium [cytosol] + Phosphate [cytosol]
   Genes: SLC20A1 or SLC20A2

29. L-proline reversible transport via proton symport
   H+ [extracellular space] + L-Proline [extracellular space] ⇌ H+ [cytosol] + L-Proline [cytosol]
   Genes: SLC36A1

30. Na+/Proline-L symporter
   Sodium [extracellular space] + L-Proline [extracellular space] → Sodium [cytosol] + L-Proline [cytosol]
   Genes: SLC38A4 or SLC38A2 or SLC38A1

31. L-serine via sodium symport
   Sodium [extracellular space] + L-Serine [extracellular space] ⇌ Sodium [cytosol] + L-Serine [cytosol]
   Genes: SLC6A14 or SLC38A4 or SLC38A2 or SLC38A1

32. L-threonine  via sodium symport
   Sodium [extracellular space] + L-Threonine [extracellular space] → Sodium [cytosol] + L-Threonine [cytosol]
   Genes: SLC6A14 or SLC38A2 or SLC38A1

33. L-tryptophan transport in via sodium symport
   Sodium [extracellular space] + L-Tryptophan [extracellular space] → Sodium [cytosol] + L-Tryptophan [cytosol]
   Genes: SLC6A14

34. L-tyrosine transport in via sodium symport
   Sodium [extracellular space] + L-Tyrosine [extracellular space] → Sodium [cytosol] + L-Tyrosine [cytosol]
   Genes: SLC6A14

35. Urea transport via facilitate diffusion
   Urea [extracellular space] ⇌ Urea [cytosol]
   Genes: SLC14A1 or SLC14A2 or SLC5A5 or SLC5A1

36. L-valine transport in via sodium symport
   Sodium [extracellular space] + L-Valine [extracellular space] → Sodium [cytosol] + L-Valine [cytosol]
   Genes: SLC6A14

37. chloride transport via bicarbonate countertransport (2:1)
   Bicarbonate [cytosol] + 2 Chloride [extracellular space] → 2 Chloride [cytosol] + Bicarbonate [extracellular space]
   Genes: SLC26A6 or SLC26A6 or SLC26A6

38. bicarbonate transport (Na/HCO3 cotransport)
   Bicarbonate [extracellular space] + Sodium [extracellular space] ⇌ Bicarbonate [cytosol] + Sodium [cytosol]
   Genes: SLC4A7

Genes: SLC36A1, SLC6A14, SLC38A4, SLC38A2, SLC38A1, SLC1A1, SLC1A2, SLC1A3, SLC1A6, SLC1A7, SLC5A7, SLC13A2, SLC26A6, SLC17A6, SLC17A7, SLC17A8, SLC5A1, SLC4A7, SLC12A5, SLC12A4, SLC12A6, SLC12A7, SLC16A1, SLC16A7, SLC16A8, SLC16A3, SLC3A2, SLC7A1, SLC7A2, SLC7A3, SLC22A5, SLC5A3, SLC5A5, SLC9A2, SLC9A3, SLC9A4, SLC9A5, SLC9A1, SLC12A1, SLC12A2, ATP1B1, ATP1A3, ATP1A2, ATP1B4, ATP1B3, ATP1A1, ATP1A4, ATP1B2, SLC20A1, SLC20A2, SLC14A1, SLC14A2